1528099.142 (emmamglass/ProbioticsAndWomensHealth): Arginine and proline metabolism
Organism: Lawsonella clevelandensis
17 reactions and 18 genes.
The model file names no subsystems; reactions are grouped by the subsystem or pathway that their identifiers have in BiGG, VMH, KEGG or MetaCyc, so a group may be only a fragment of its pathway.
Gene identifiers with a prefix, such as vei:Veis_0353, appear to be sequence matches in KEGG and can belong to other species.

1. 4-Guanidinobutanamide amidohydrolase (rxn38142_c), EC 3.5.1.4
   4-Guanidinobutanamide + H2O -> 4-Guanidinobutanoate + NH3  (cytosol)
   Genes: vei:Veis_0353 or lagg:B0E33_10030

2. Urea-1-carboxylate amidohydrolase (rxn00002_c), EC 3.5.1.54
   Allophanate + H2O + 3 H+ -> 2 CO2 + 2 NH3  (cytosol)
   Genes: ndp:E2C04_14660

3. Acetyl-Coa:Putrescine N-Acetyltransferase (rxn00855_c), EC 2.3.1.57
   Putrescine + Acetyl-CoA -> N-Acetylputrescine + CoA + H+  (cytosol)
   Genes: hmu:Hmuk_3105

4. HPROa (rxn30397_c), EC 1.5.1.2
   trans-4-Hydroxy-L-proline + NAD <-> 3-Hydroxy-L-1-pyrroline-5-carboxylate + NADH + 2 H+  (cytosol)
   Genes: cbq:AL705_03285

5. L-hydroxyproline dehydrogenase (NADP) (rxn30398_c), EC 1.5.1.2
   NADP + trans-4-Hydroxy-L-proline <-> NADPH + 2 H+ + 3-Hydroxy-L-1-pyrroline-5-carboxylate  (cytosol)
   Genes: cbq:AL705_03285

6. 2-N-acetyl-L-ornithine:2-oxoglutarate 5-aminotransferase (rxn30089_c), EC 2.6.1.11
   N-Acetylornithine + 2-Oxoglutarate <-> 2-Acetamido-5-oxopentanoate + L-Glutamate  (cytosol)
   Genes: cbq:AL705_08125

7. Amino-Acid N-Acetyltransferase (rxn33610_c), EC 2.3.1.1
   Acetyl-CoA + L-Glutamate -> CoA + N-Acetyl-L-glutamate + H+  (cytosol)
   Genes: bks:BBKW_1825 or mfa:Mfla_2252 or cfl:Cfla_1114 or cbq:AL705_00915 or cbq:AL705_08115

8. ACETYLGLUTKIN-RXN (rxn30332_c), EC 2.7.2.8
   ATP + N-Acetyl-L-glutamate <-> n-acetylglutamyl-phosphate + ADP  (cytosol)
   Genes: cbq:AL705_08120

9. N-Acetyl-G-Glutamyl-Phosphate Reductase, Irreversible, Mitochondrial (rxn30339_c), EC 1.2.1.38
   NADPH + H+ + n-acetylglutamyl-phosphate <-> NADP + Phosphate + 2-Acetamido-5-oxopentanoate  (cytosol)
   Genes: cbq:AL705_08110

10. 2-N-acetyl-L-ornithine:L-glutamate N-acetyltransferase (rxn38121_c), EC 2.3.1.35
   L-Glutamate + N-Acetylornithine <-> Ornithine + N-Acetyl-L-glutamate  (cytosol)
   Genes: cbq:AL705_08115

11. Carbamoyl-phosphate:L-ornithine carbamoyltransferase (rxn28051_c), EC 2.1.3.3
   Ornithine + Carbamoylphosphate -> Phosphate + H+ + Citrulline  (cytosol)
   Genes: cbq:AL705_08130

12. L-Ornithine Ammonia-Lyase (Cyclizing; L-Proline-Forming) (rxn00471_c), EC 4.3.1.12
   Ornithine -> L-Proline + NH3  (cytosol)
   Genes: car:cauri_1343

13. 1-pyrroline-5-carboxylate reductase (rxn38909_c), EC 1.5.1.2
   NADP + L-Proline <-> 1-Pyrroline-5-carboxylate + NADPH + 2 H+  (cytosol)
   Genes: cbq:AL705_03285

14. 1-pyrroline-5-carboxylate reductase (rxn38910_c), EC 1.5.1.2
   NAD + L-Proline <-> NADH + 2 H+ + 1-Pyrroline-5-carboxylate  (cytosol)
   Genes: cbq:AL705_03285

15. Proline Racemase (rxn00933_c), EC 5.1.1.4
   L-Proline -> D-Proline  (cytosol)
   Genes: hdi:HDIA_0807

16. ATP-L-glutamate 5-phosphotransferase (rxn38123_c), EC 2.7.2.11
   ATP + L-Glutamate <-> L-Glutamyl 5-phosphate + ADP  (cytosol)
   Genes: cbq:AL705_07145

17. Glutamate-5-Semialdehyde Dehydrogenase, Glyoxysome (rxn34567_c), EC 1.2.1.41
   NADPH + H+ + L-Glutamyl 5-phosphate -> L-Glutamate5-semialdehyde + NADP + Phosphate  (cytosol)
   Genes: cbq:AL705_07170